# Base excision repair - Campylobacter jejuni subsp. jejuni M1
KEGG pathway cjm03410
Organism: Campylobacter jejuni subsp. jejuni M1 (Prokaryotes > Bacteria > Campylobacterota > Campylobacter)
Derived from the reference map by orthology, which does not show that the pathway is active here.
Class: Genetic Information Processing > Replication and repair

Base excision repair (BER) is the predominant DNA damage repair pathway for the processing of small base lesions, derived from oxidation and alkylation damages. BER is normally defined as DNA repair initiated by lesion-specific DNA glycosylases and completed by either of the two sub-pathways: short-patch BER where only one nucleotide is replaced and long-patch BER where 2-13 nucleotides are replaced. Each sub-pathway of BER relies on the formation of protein complexes that assemble at the site of the DNA lesion and facilitate repair in a coordinated fashion. This process of complex formation appears to provide an increase in specificity and efficiency to the BER pathway, thereby facilitating the maintenance of genome integrity by preventing the accumulation of highly toxic repair intermediates.

## Genes
- xth (CJM1_0237): exodeoxyribonuclease III [K01142; EC 3.1.11.2]
- ligA (CJM1_0563): DNA ligase (NAD+) [K01972; EC 6.5.1.2]
- mutY (CJM1_1557): A/G-specific adenine glycosylase [K03575; EC 3.2.2.31]
- ung (CJM1_0085): uracil-DNA glycosylase [K03648; EC 3.2.2.27]
- recJ (CJM1_0026): single-stranded-DNA-specific exonuclease [K07462; EC 3.1.-.-]
- nth (CJM1_0572): endonuclease III [K10773; EC 3.2.2.-, 4.2.99.18]
- CJM1_0941: uracil-DNA glycosylase [K21929; EC 3.2.2.27]
